Path2Models BMID000000140305: Arginine and proline metabolism
Organism: Prochlorococcus marinus (strain MIT 9312)
36 reactions and 25 genes.
The model assigns no subsystems; reactions are grouped by the KEGG pathway of their KEGG reaction, so a group may be only a fragment of its pathway. Arrows are two-way because the pipeline did not curate directions.

1. 2-(Nomega-L-arginino)succinate arginine-lyase (fumarate-forming), EC 4.3.2.1
   L-argininium(1+) + fumarate(2-) <-> (N(omega)-L-arginino)succinate(1-)  (intracellular)
   Genes: PMT9312_0012
   KEGG R01086

2. L-Citrulline:L-aspartate ligase (AMP-forming), EC 6.3.4.5
   H(+) + diphosphate(3-) + AMP + (N(omega)-L-arginino)succinate(1-) <-> L-citrulline zwitterion + ATP + L-aspartate(1-)  (intracellular)
   Genes: PMT9312_1800
   KEGG R01954

3. Carbamoyl-phosphate:L-ornithine carbamoyltransferase, EC 2.1.3.3
   H(+) + L-citrulline zwitterion + phosphate <-> L-ornithinium(1+) + carbamoyl phosphate(2-)  (intracellular)
   Genes: PMT9312_1357
   KEGG R01398

4. N2-Acetyl-L-ornithine:L-glutamate N-acetyltransferase, EC 2.3.1.35
   L-ornithinium(1+) + N-acetyl-L-glutamate(2-) <-> N(2)-acetyl-L-ornithine zwitterion + L-glutamate  (intracellular)
   Genes: PMT9312_0051
   KEGG R02282

5. N2-Acetyl-L-ornithine:2-oxoglutarate aminotransferase, EC 2.6.1.11
   2-oxoglutarate + N(2)-acetyl-L-ornithine zwitterion <-> 2-acetamido-5-oxopentanoate + L-glutamate  (intracellular)
   Genes: PMT9312_1397
   KEGG R02283

6. N-acetyl-L-glutamate-5-semialdehyde:NADP+ 5-oxidoreductase (phosphrylating), EC 1.2.1.38
   H(+) + N-acetyl-L-gamma-glutamyl phosphate(3-) + NADPH <-> 2-acetamido-5-oxopentanoate + NADP(+) + phosphate  (intracellular)
   Genes: PMT9312_0908
   KEGG R03443

7. L-Proline:NADP+ 5-oxidoreductase, EC 1.5.1.2
   2 H(+) + (S)-1-pyrroline-5-carboxylate + NADPH <-> L-proline + NADP(+)  (intracellular)
   Genes: PMT9312_0392
   KEGG R01251

8. trans-4-Hydroxy-L-proline:NADP+ 5-oxidoreductase, EC 1.5.1.12, 1.5.1.2
   H(+) + H(+) + NADPH + 1-pyrroline-3-hydroxy-5-carboxylate <-> NADP(+) + trans-4-hydroxy-L-proline zwitterion  (intracellular)
   Genes: PMT9312_0392
   KEGG R03293

9. trans-4-Hydroxy-L-proline:NAD+ 5-oxidoreductase, EC 1.5.1.12, 1.5.1.2
   H(+) + H(+) + NADH(2-) + 1-pyrroline-3-hydroxy-5-carboxylate <-> NAD(+) + trans-4-hydroxy-L-proline zwitterion  (intracellular)
   Genes: PMT9312_0392
   KEGG R03291

10. trans-4-Hydroxy-L-proline:(acceptor) oxidoreductase, EC 1.5.-.-, 1.5.1.12, 1.5.99.8
   H(+) + FADH2 + 1-pyrroline-3-hydroxy-5-carboxylate <-> trans-4-hydroxy-L-proline zwitterion + FAD  (intracellular)
   Genes: PMT9312_0392
   KEGG R03295

11. L-Proline:NAD+ 5-oxidoreductase, EC 1.5.1.2, 1.5.99.8
   H(+) + H(+) + NADH(2-) + (S)-1-pyrroline-5-carboxylate <-> L-proline + NAD(+)  (intracellular)
   Genes: PMT9312_0392
   KEGG R01248

12. 4-aminobutanal:NAD+ 1-oxidoreductase, EC 1.2.1.-, 1.2.1.19, 1.2.1.3
   H2O + 4-ammoniobutanal + NAD(+) <-> 2 H(+) + NADH(2-) + 4-aminobutanoate  (intracellular)
   Genes: PMT9312_0337
   KEGG R02549

13. 4-Aminobutyraldehyde:NAD+ oxidoreductase, EC 1.2.1.3
   H2O + 4-ammoniobutanal + NADP(+) <-> 2 H(+) + 4-aminobutanoate + NADPH  (intracellular)
   Genes: PMT9312_0337
   KEGG R01986

14. N4-Acetylaminobutanal:NAD+ oxidoreductase, EC 1.2.1.3
   2 H(+) + NADH(2-) + 4-acetamidobutanoate <-> 4-acetamidobutanal + H2O + NAD(+)  (intracellular)
   Genes: PMT9312_0337
   KEGG R05050

15. L-glutamate:NAD+ oxidoreductase (deaminating), EC 1.4.1.2, 1.4.1.3, 1.4.1.4
   H2O + NAD(+) + L-glutamate <-> H(+) + NADH(2-) + NH4(+) + 2-oxoglutarate  (intracellular)
   Genes: PMT9312_0674
   KEGG R00243

16. L-erythro-4-hydroxyglutamate:2-oxoglutarate aminotransferase, EC 2.6.1.1, 2.6.1.23
   2-oxoglutarate + 4-hydroxy-L-glutamate(1-) <-> L-glutamate + D-4-hydroxy-2-oxoglutarate  (intracellular)
   Genes: PMT9312_0674
   KEGG R05052

17. D-4-Hydroxy-2-oxoglutarate glyoxylate-lyase, EC 4.1.1.3, 4.1.2.14, 4.1.3.16
   pyruvate + glyoxylate <-> D-4-hydroxy-2-oxoglutarate  (intracellular)
   Genes: PMT9312_0227
   KEGG R00471

18. D-Aspartate:2-oxoglutarate aminotransferase, EC 2.6.1.21
   4-hydroxy-L-glutamate(1-) + oxaloacetate <-> D-4-hydroxy-2-oxoglutarate + D-aspartate(1-)  (intracellular)
   Genes: PMT9312_0674
   KEGG R05053

19. L-Glutamate:ammonia ligase (ADP-forming), EC 6.3.1.2
   H(+) + L-glutamine zwitterion + ADP + phosphate <-> NH4(+) + ATP + L-glutamate  (intracellular)
   Genes: PMT9312_0880
   KEGG R00253

20. acetyl-CoA:L-glutamate N-acetyltransferase, EC 2.1.4.1, 2.3.1.1
   H(+) + CoA + N-acetyl-L-glutamate(2-) <-> acetyl-CoA(4-) + L-glutamate  (intracellular)
   Genes: PMT9312_0051
   KEGG R00259

21. ATP:L-glutamate 5-phosphotransferase, EC 2.7.2.11
   ATP + L-glutamate <-> L-gamma-glutamyl phosphate(2-) + ADP  (intracellular)
   Genes: PMT9312_0796
   KEGG R00239

22. L-glutamate-5-semialdehyde:NADP+ 5-oxidoreductase (phosphorylating), EC 1.2.1.41
   H(+) + L-gamma-glutamyl phosphate(2-) + NADPH <-> L-glutamic 5-semialdehyde zwitterion + NADP(+) + phosphate  (intracellular)
   Genes: PMT9312_0590
   KEGG R03313

23. L-Glutamate:NADP+ oxidoreductase (deaminating), EC 1.4.1.13, 1.4.1.2, 1.4.1.3, 1.4.1.4
   H2O + NADP(+) + L-glutamate <-> H(+) + NH4(+) + 2-oxoglutarate + NADPH  (intracellular)
   Genes: PMT9312_0674
   KEGG R00248

24. Urea amidohydrolase, EC 3.5.1.5
   2 H(+) + urea + H2O <-> CO(2) + 2 NH4(+)  (intracellular)
   Genes: PMT9312_0834 or PMT9312_0835 or PMT9312_0836
   KEGG R00131

25. S-adenosyl-L-methionine carboxy-lyase [(5-deoxy-5-adenosyl)(3-aminopropyl)methylsulfonium-forming], EC 4.1.1.50
   H(+) + S-adenosyl-L-methionine <-> CO(2) + S-adenosylmethioninaminium  (intracellular)
   Genes: PMT9312_1664
   KEGG R00178

26. S-adenosylmethioninamine:putrescine 3-aminopropyltransferase, EC 2.5.1.16
   H(+) + spermidine(3+) + 5'-S-methyl-5'-thioadenosine <-> putrescine + S-adenosylmethioninaminium  (intracellular)
   Genes: PMT9312_1778
   KEGG R01920

27. S-adenosylmethioninamine:spermidine 3-aminopropyltransferase, EC 2.5.1.16, 2.5.1.22
   H(+) + 5'-S-methyl-5'-thioadenosine + spermine(4+) <-> spermidine(3+) + S-adenosylmethioninaminium  (intracellular)
   Genes: PMT9312_1778
   KEGG R02869

28. Agmatine amidinohydrolase, EC 3.5.3.11
   H2O + agmatinium(2+) <-> urea + putrescine  (intracellular)
   Genes: PMT9312_1779
   KEGG R01157

29. L-arginine carboxy-lyase (agmatine-forming), EC 4.1.1.19
   H(+) + L-argininium(1+) <-> CO(2) + agmatinium(2+)  (intracellular)
   Genes: PMT9312_0046 or PMT9312_1095
   KEGG R00566

30. Creatinine iminohydrolase, EC 3.5.4.1, 3.5.4.21
   H(+) + creatinine + H2O <-> NH4(+) + N-methylhydantoin  (intracellular)
   Genes: PMT9312_1400
   KEGG R02922

31. L-Glutamine amidohydrolase, EC 1.4.1.13, 1.4.7.1, 3.5.1.2, 3.5.1.38, 4.3.3.6, 6.3.5.4, 6.3.5.5
   H2O + L-glutamine zwitterion <-> NH4(+) + L-glutamate  (intracellular)
   Genes: PMT9312_0880
   KEGG R00256

32. R00135, EC 3.4.11.5
   H2O + a peptide <-> L-proline + a peptide  (intracellular)
   Genes: PMT9312_0360
   KEGG R00135

33. L-proline:(acceptor) oxidoreductase, EC 1.5.99.8
   H(+) + AH2 + (S)-1-pyrroline-5-carboxylate <-> L-proline + an oxidized electron acceptor  (intracellular)
   Genes: PMT9312_0392
   KEGG R01253

34. N2-Acetyl-L-ornithine amidohydrolase, EC 3.5.1.14, 3.5.1.16
   H2O + N(2)-acetyl-L-ornithine zwitterion <-> L-ornithinium(1+) + acetate  (intracellular)
   Genes: PMT9312_0051
   KEGG R00669

35. ATP:N-acetyl-L-glutamate 5-phosphotransferase, EC 2.7.2.8
   ATP + N-acetyl-L-glutamate(2-) <-> N-acetyl-L-gamma-glutamyl phosphate(3-) + ADP  (intracellular)
   Genes: PMT9312_0500
   KEGG R02649

36. Creatinine amidohydrolase, EC 3.5.2.10
   creatinine + H2O <-> creatine zwitterion  (intracellular)
   Genes: PMT9312_0531
   KEGG R01884

Genes: PMT9312_0834, PMT9312_0835, PMT9312_0836, PMT9312_1800, PMT9312_0012, PMT9312_0880, PMT9312_1778, PMT9312_1664, PMT9312_1357, PMT9312_0051, PMT9312_0500, PMT9312_0908, PMT9312_1397, PMT9312_0392, PMT9312_0360, PMT9312_0674, PMT9312_0227, PMT9312_0046, PMT9312_1095, PMT9312_1779, PMT9312_0796, PMT9312_0590, PMT9312_0337, PMT9312_0531, PMT9312_1400